4 hydroxyphenylacetate catabolism in Dialister pneumosintes F0677
Subsystem of EMBL GEMs Dialister pneumosintes F0677, a genome-scale metabolic model of Dialister pneumosintes F0677. It holds 5 reactions and 1 gene.
The model file names no subsystems; reactions are grouped by the subsystem or pathway that their identifiers have in BiGG, VMH, KEGG or MetaCyc, so a group may be only a fragment of its pathway.

reaction | equation | compartment | EC | gene rule | PMID
4HOXPACMOF: 4 hydroxyphenylacetate 3 monooxygenase FADH2 | FADH2 + O2 + 4-Hydroxyphenylacetate → FAD + H2O + 3-4-Dihydroxyphenylacetate | cytosol | 1.14.14.9 | - | -
DHPDO: 3 4 dihydroxyphenylacetate 2 3 dioxygenase | O2 + 3-4-Dihydroxyphenylacetate → H+ + 2-Hydroxy-5-carboxymethylmuconate-Semialdehyde | cytosol | 1.13.11.15 | - | -
CMCMSAD: 4 carboxy 2 hydroxymuconate 6 semialdehyde dehydrogenase | H2O + NAD+ + 2-Hydroxy-5-carboxymethylmuconate-Semialdehyde → 2 H+ + NADH + 5-Carboxymethyl-2-hydroxymuconate | cytosol | 1.2.1.60 | - | -
CMHMI: 5 carboxymethyl 2 hydroxymuconate delta isomerase | 5-Carboxymethyl-2-hydroxymuconate → 5-Carboxy-2-oxohept-3-enedioate | cytosol | 5.3.3.10 | - | -
OPTCCL: 5 carboxy 2 oxohept 3 enedioate decarboxylation | H+ + 5-Carboxy-2-oxohept-3-enedioate → CO2 + 2-Hydroxyhepta-2-4-dienedioate | cytosol | - | WP_069177003.1 | -